One subsystem of EMBL GEMs Rubrobacter xylanophilus DSM 9941, a genome-scale metabolic model of Rubrobacter xylanophilus DSM 9941: 22 reactions and 23 genes.
The model file names no subsystems; reactions are grouped by the subsystem or pathway that their identifiers have in BiGG, VMH, KEGG or MetaCyc, so a group may be only a fragment of its pathway.

reaction | equation | compartment | EC | gene rule | PMID
Alcohol dehydrogenase (ethanol, NADP) | Ethanol + NADP+ ⇌ Acetaldehyde + H+ + NADPH | cytosol | 1.1.1.1, 1.1.1.184, 1.1.1.2 | WP_011563708.1 | -
Enolase | D-Glycerate 2-phosphate ⇌ H2O + Phosphoenolpyruvate | cytosol | 4.2.1.11 | WP_011563897.1 | -
Pyruvate kinase | ADP + H+ + Phosphoenolpyruvate → ATP + Pyruvate | cytosol | 2.7.1.40 | WP_011563898.1 or WP_011564065.1 | -
L-lactate dehydrogenase | L-Lactate + NAD+ ⇌ H+ + NADH + Pyruvate | cytosol | 1.1.1.27 | WP_011566063.1 | -
Pyruvate-ferredoxin oxidoreductase | CoA + Pyruvate + 2 Oxidized ferredoxin → Acetyl-CoA + CO2 + H+ + 2 Reduced ferredoxin | cytosol | 1.2.7.1, 1.2.7.11 | - | -
Phosphoenolpyruvate synthase | ATP + H2O + Pyruvate → AMP + 2 H+ + Phosphoenolpyruvate + Phosphate | cytosol | 2.7.9.2 | WP_041329343.1 | -
Glycine-cleavage complex | NAD+ + Dihydrolipolprotein → H+ + NADH + Lipoylprotein | cytosol | 1.8.1.4 | - | -
Hexokinase (D-glucose:ATP) | ATP + D-Glucose → ADP + D-Glucose 6-phosphate + H+ | cytosol | 2.7.1.2 | WP_011563392.1 or WP_011563874.1 | -
Glucose-6-phosphate isomerase | D-Glucose 6-phosphate ⇌ D-Fructose 6-phosphate | cytosol | 5.3.1.9 | WP_011565603.1 | -
Phosphofructokinase | ATP + D-Fructose 6-phosphate → ADP + D-Fructose 1,6-bisphosphate + H+ | cytosol | 2.7.1.11 | WP_049761381.1 | -
Fructose-bisphosphatase | D-Fructose 1,6-bisphosphate + H2O → D-Fructose 6-phosphate + Phosphate | cytosol | 3.1.3.11 | WP_083759983.1 | -
PEPCK re | GTP + Oxaloacetate → CO2 + GDP + Phosphoenolpyruvate | cytosol | 4.1.1.32 | WP_011563668.1 | -
Phosphoglycerate mutase | D-Glycerate 2-phosphate ⇌ 3-Phospho-D-glycerate | cytosol | 5.4.2.12 | WP_011564230.1 or WP_011565025.1 or WP_011565867.1 or WP_083759904.1 | -
Phosphoglycerate kinase | 3-Phospho-D-glycerate + ATP ⇌ 3-Phospho-D-glyceroyl phosphate + ADP | cytosol | 2.7.2.3 | WP_011564966.1 | -
Glyceraldehyde-3-phosphate dehydrogenase | Glyceraldehyde 3-phosphate + NAD+ + Phosphate ⇌ 3-Phospho-D-glyceroyl phosphate + H+ + NADH | cytosol | 1.2.1.59 | WP_011564967.1 | -
Glyceraldehyde-3-phosphate dehydrogenase (NAD(P)+) (phosphorylating) | 3-Phospho-D-glyceroyl phosphate + H+ + NADPH → Glyceraldehyde 3-phosphate + NADP+ + Phosphate | cytosol | 1.2.1.59 | WP_011564967.1 | -
Triose-phosphate isomerase | Dihydroxyacetone phosphate ⇌ Glyceraldehyde 3-phosphate | cytosol | 5.3.1.1 | WP_011564965.1 or WP_011564966.1 | -
1,4-alpha-glucan branching enzyme (glycogen -> bglycogen) | Glycogen → Branching glycogen | cytosol | 2.4.1.18 | WP_011563310.1 | -
Glycogen debranching enzyme (bglycogen -> glycogen) | Branching glycogen → Glycogen | cytosol | 2.4.1.18 | WP_011563311.1 | -
Glycogen phosphorylase | Glycogen + Phosphate → D-Glucose 1-phosphate | cytosol | - | WP_011563295.1 or WP_011563310.1 | -
Glucose-1-phosphate adenylyltransferase | ATP + D-Glucose 1-phosphate + H+ → ADPglucose + Diphosphate | cytosol | 2.7.7.27 | - | -
Glycogen synthase (ADPGlc) | ADPglucose → ADP + Glycogen + H+ | cytosol | 2.4.1.21 | WP_011564901.1 | -

Genes: WP_011563708.1, WP_011563897.1, WP_083759983.1, WP_011564967.1, WP_011563310.1, WP_011563295.1, WP_011564901.1, WP_011563311.1, WP_011563392.1, WP_011563874.1, WP_011566063.1, WP_011563668.1, WP_049761381.1, WP_011565603.1, WP_011564966.1, WP_011564230.1, WP_011565025.1, WP_011565867.1, WP_083759904.1, WP_041329343.1, WP_011563898.1, WP_011564065.1, WP_011564965.1

Subsystem: Glycolysis / Gluconeogenesis